One subsystem of Kavšček2015 - Genome-scale metabolic model of Yarrowia lipolytica (iMK735) (27410/group-assingment-team-10), a genome-scale metabolic model of Yarrowia lipolytica CLIB122: 9 reactions and 9 genes.

1. 5 aminolevulinate synthase, EC 2.3.1.37
   Glycine + H + Succinyl CoA → 5 Amino 4 oxopentanoate + CO2 + CoA  (mitochondria)
   Genes: YALI0C06083g

2. porphobilinogen synthase, EC 4.2.1.24
   2 5 Amino 4 oxopentanoate → H + 2 H2O + Porphobilinogen  (cytosol)
   Genes: YALI0F20790g

3. hydroxymethylbilane synthase, EC 4.3.1.8
   H2O + 4 Porphobilinogen → Hydroxymethylbilane + 4 Ammonium  (cytosol)
   Genes: YALI0F26609g

4. uroporphyrinogen III synthase, EC 4.2.1.75
   Hydroxymethylbilane → H2O + Uroporphyrinogen III  (cytosol)
   Genes: YALI0F09449g

5. uroporphyrinogen methyltransferase, EC 2.1.1.107
   2 S Adenosyl L methionine + Uroporphyrinogen III → 2 S Adenosyl L homocysteine + dihydrosirohydrochlorin + H  (cytosol)
   Genes: YALI0A01133g

6. uroporphyrinogen decarboxylase uroporphyrinogen III, EC 4.1.1.37
   4 H + Uroporphyrinogen III → 4 CO2 + Coproporphyrinogen III  (cytosol)
   Genes: YALI0C01716g

7. coproporphyrinogen oxidase O2 required, EC 1.3.3.3
   Coproporphyrinogen III + 2 H + O2 → 2 CO2 + 2 H2O + Protoporphyrinogen IX  (cytosol)
   Genes: YALI0E29975g

8. protoporphyrinogen oxidase mitochondrial, EC 1.3.3.4
   3 O2 + 2 Protoporphyrinogen IX → 6 H2O + 2 Protoporphyrin  (mitochondria)
   Genes: YALI0D23331g

9. Ferrochelatase mitochondrial, EC 4.99.1.1
   Fe2 + Protoporphyrin → 2 H + Protoheme  (mitochondria)
   Genes: YALI0F19470g

Subsystem: Porphyrin and Chlorophyll Metabolism